A KEGG organism pathway
Organism: Halomonas sp. XH26 (Prokaryotes > Bacteria > other Gammaproteobacteria > Halomonas)
Projected from a reference pathway through KEGG orthologs, so not all of it need apply to this organism.
Only part of this genome's gene assignments is listed here.

## Reaction sequence 1
1) Pyruvate => (S)-2-Acetolactate. (S)-2-Acetolactate + CO2 <=> 2 Pyruvate (R00226, EC 2.2.1.6). Catalysed by acetolactate synthase I/II/III large subunit: J4377_15750; acetolactate synthase I/III small subunit: ilvN (J4377_15465).
2) (S)-2-Acetolactate <=> 3-Hydroxy-3-methyl-2-oxobutanoic acid (R05071, EC 1.1.1.86). Catalysed by ketol-acid reductoisomerase: ilvC (J4377_15455).
3) 3-Hydroxy-3-methyl-2-oxobutanoic acid => (R)-2,3-Dihydroxy-3-methylbutanoate. (R)-2,3-Dihydroxy-3-methylbutanoate + NADP+ <=> 3-Hydroxy-3-methyl-2-oxobutanoic acid + NADPH + H+ (R04440, EC 1.1.1.86). Catalysed by ketol-acid reductoisomerase: ilvC.
* Alternative to steps 2-3: (S)-2-Acetolactate => (R)-2,3-Dihydroxy-3-methylbutanoate. (R)-2,3-Dihydroxy-3-methylbutanoate + NADP+ <=> (S)-2-Acetolactate + NADPH + H+ (R04439, EC 1.1.1.86). Catalysed by ketol-acid reductoisomerase: ilvC.
4) (R)-2,3-Dihydroxy-3-methylbutanoate => 3-Methyl-2-oxobutanoic acid. (R)-2,3-Dihydroxy-3-methylbutanoate <=> 3-Methyl-2-oxobutanoic acid + H2O (R04441, EC 4.2.1.9). Catalysed by dihydroxy-acid dehydratase: ilvD (J4377_11960), ilvD (J4377_12585).
5) 3-Methyl-2-oxobutanoic acid <=> L-Valine. L-Valine + 2-Oxoglutarate <=> 3-Methyl-2-oxobutanoic acid + L-Glutamate (R01214, EC 2.6.1.42). Catalysed by branched-chain amino acid aminotransferase: J4377_02970, J4377_03415.
6) New starting compound: 2-Oxobutanoate => (S)-2-Aceto-2-hydroxybutanoate. Pyruvate + 2-Oxobutanoate <=> (S)-2-Aceto-2-hydroxybutanoate + CO2 (R08648, EC 2.2.1.6). Catalysed by acetolactate synthase I/II/III large subunit: J4377_15750; acetolactate synthase I/III small subunit: ilvN.
7) (S)-2-Aceto-2-hydroxybutanoate <=> (R)-3-Hydroxy-3-methyl-2-oxopentanoate (R05069, EC 1.1.1.86). Catalysed by ketol-acid reductoisomerase: ilvC.
8) (R)-3-Hydroxy-3-methyl-2-oxopentanoate => (R)-2,3-Dihydroxy-3-methylpentanoate. (R)-2,3-Dihydroxy-3-methylpentanoate + NADP+ <=> (R)-3-Hydroxy-3-methyl-2-oxopentanoate + NADPH + H+ (R05068, EC 1.1.1.86). Catalysed by ketol-acid reductoisomerase: ilvC.
9) (R)-2,3-Dihydroxy-3-methylpentanoate => (S)-3-Methyl-2-oxopentanoic acid. (R)-2,3-Dihydroxy-3-methylpentanoate <=> (S)-3-Methyl-2-oxopentanoic acid + H2O (R05070, EC 4.2.1.9). Catalysed by dihydroxy-acid dehydratase: ilvD.
10) (S)-3-Methyl-2-oxopentanoic acid <=> L-Isoleucine. L-Isoleucine + 2-Oxoglutarate <=> (S)-3-Methyl-2-oxopentanoic acid + L-Glutamate (R02199, EC 2.6.1.42). Catalysed by branched-chain amino acid aminotransferase: J4377_02970, J4377_03415.

## Reaction sequence 2 (genes listed for only part of it)
1) L-Aspartate => 4-Phospho-L-aspartate. Reaction R00480.
2) 4-Phospho-L-aspartate => L-Aspartate 4-semialdehyde. L-Aspartate 4-semialdehyde + Orthophosphate + NADP+ <=> 4-Phospho-L-aspartate + NADPH + H+ (R02291, EC 1.2.1.11). Catalysed by aspartate-semialdehyde dehydrogenase: asd (J4377_07785).
3) L-Aspartate 4-semialdehyde => (2S,4S)-4-Hydroxy-2,3,4,5-tetrahydrodipicolinate. Reaction R10147.
4) (2S,4S)-4-Hydroxy-2,3,4,5-tetrahydrodipicolinate => 2,3,4,5-Tetrahydrodipicolinate. 2,3,4,5-Tetrahydrodipicolinate + NAD+ + H2O <=> (2S,4S)-4-Hydroxy-2,3,4,5-tetrahydrodipicolinate + NADH + H+ (R04198, EC 1.17.1.8). Catalysed by 4-hydroxy-tetrahydrodipicolinate reductase: dapB (J4377_01725). Alternatively: 2,3,4,5-Tetrahydrodipicolinate + NADP+ + H2O <=> (2S,4S)-4-Hydroxy-2,3,4,5-tetrahydrodipicolinate + NADPH + H+ (R04199, EC 1.17.1.8). Catalysed by 4-hydroxy-tetrahydrodipicolinate reductase: dapB.
5) 2,3,4,5-Tetrahydrodipicolinate => N-Succinyl-2-L-amino-6-oxoheptanedioate. Succinyl-CoA + 2,3,4,5-Tetrahydrodipicolinate + H2O <=> CoA + N-Succinyl-2-L-amino-6-oxoheptanedioate (R04365, EC 2.3.1.117). Catalysed by 2,3,4,5-tetrahydropyridine-2,6-dicarboxylate N-succinyltransferase: dapD (J4377_02720).
6) N-Succinyl-2-L-amino-6-oxoheptanedioate => N-Succinyl-LL-2,6-diaminoheptanedioate. N-Succinyl-LL-2,6-diaminoheptanedioate + 2-Oxoglutarate <=> N-Succinyl-2-L-amino-6-oxoheptanedioate + L-Glutamate (R04475, EC 2.6.1.17). Catalysed by acetylornithine/N-succinyldiaminopimelate aminotransferase: J4377_13075; N-succinyldiaminopimelate aminotransferase: dapC (J4377_02730).
7) N-Succinyl-LL-2,6-diaminoheptanedioate => LL-2,6-Diaminoheptanedioate. N-Succinyl-LL-2,6-diaminoheptanedioate + H2O <=> Succinate + LL-2,6-Diaminoheptanedioate (R02734, EC 3.5.1.18). Catalysed by succinyl-diaminopimelate desuccinylase: dapE (J4377_02715).
8) LL-2,6-Diaminoheptanedioate <=> meso-2,6-Diaminoheptanedioate (R02735, EC 5.1.1.7). Catalysed by diaminopimelate epimerase: dapF (J4377_18175).
9) meso-2,6-Diaminoheptanedioate => L-Lysine. meso-2,6-Diaminoheptanedioate <=> L-Lysine + CO2 (R00451, EC 4.1.1.20). Catalysed by diaminopimelate decarboxylase: lysA (J4377_18180).

## Reaction sequence 3 (genes listed for only part of it)
1) Phosphoenolpyruvate + D-Erythrose 4-phosphate => 2-Dehydro-3-deoxy-D-arabino-heptonate 7-phosphate. Reaction R01826.
2) 2-Dehydro-3-deoxy-D-arabino-heptonate 7-phosphate => 3-Dehydroquinate. 2-Dehydro-3-deoxy-D-arabino-heptonate 7-phosphate <=> 3-Dehydroquinate + Orthophosphate (R03083, EC 4.2.3.4). Catalysed by 3-dehydroquinate synthase: aroB (J4377_03630).
3) 3-Dehydroquinate => 3-Dehydroshikimate. 3-Dehydroquinate <=> 3-Dehydroshikimate + H2O (R03084, EC 4.2.1.10). Catalysed by 3-dehydroquinate dehydratase II: aroQ (J4377_17180).
4) 3-Dehydroshikimate => Shikimate. Shikimate + NADP+ <=> 3-Dehydroshikimate + NADPH + H+ (R02413, EC 1.1.1.25). Catalysed by shikimate dehydrogenase: aroE (J4377_03220).
5) Shikimate => Shikimate 3-phosphate. ATP + Shikimate <=> ADP + Shikimate 3-phosphate (R02412, EC 2.7.1.71). Catalysed by shikimate kinase: aroK (J4377_03625).
6) Shikimate 3-phosphate => 5-O-(1-Carboxyvinyl)-3-phosphoshikimate. Reaction R03460.
7) 5-O-(1-Carboxyvinyl)-3-phosphoshikimate => Chorismate. 5-O-(1-Carboxyvinyl)-3-phosphoshikimate <=> Chorismate + Orthophosphate (R01714, EC 4.2.3.5). Catalysed by chorismate synthase: aroC (J4377_05575).

## Reaction sequence 4 (genes listed for only part of it)
1) L-Glutamate => N-Acetyl-L-glutamate. Acetyl-CoA + L-Glutamate <=> CoA + N-Acetyl-L-glutamate (R00259, EC 2.3.1.1). Catalysed by glutamate N-acetyltransferase / amino-acid N-acetyltransferase: argJ (J4377_10710); amino-acid N-acetyltransferase: argA (J4377_03860).
2) N-Acetyl-L-glutamate => N-Acetyl-L-glutamate 5-phosphate. ATP + N-Acetyl-L-glutamate <=> ADP + N-Acetyl-L-glutamate 5-phosphate (R02649, EC 2.7.2.8). Catalysed by acetylglutamate kinase: argB (J4377_02645).
3) N-Acetyl-L-glutamate 5-phosphate => N-Acetyl-L-glutamate 5-semialdehyde. Reaction R03443.
4) N-Acetyl-L-glutamate 5-semialdehyde => N-Acetylornithine. N-Acetylornithine + 2-Oxoglutarate <=> N-Acetyl-L-glutamate 5-semialdehyde + L-Glutamate (R02283, EC 2.6.1.11). Catalysed by acetylornithine/N-succinyldiaminopimelate aminotransferase: J4377_13075.
5) N-Acetylornithine => L-Ornithine. N-Acetylornithine + H2O <=> Acetate + L-Ornithine (R00669, EC 3.5.1.16). Catalysed by acetylornithine deacetylase: argE (J4377_01395), J4377_01440. Alternatively: N-Acetylornithine + L-Glutamate <=> L-Ornithine + N-Acetyl-L-glutamate (R02282, EC 2.3.1.35). Catalysed by glutamate N-acetyltransferase / amino-acid N-acetyltransferase: argJ.

## Reaction sequence 5 (genes listed for only part of it)
1) Glycerone phosphate <=> D-Glyceraldehyde 3-phosphate. D-Glyceraldehyde 3-phosphate <=> Glycerone phosphate (R01015, EC 5.3.1.1). Catalysed by triosephosphate isomerase (TIM): J4377_01790.
2) D-Glyceraldehyde 3-phosphate <=> 3-Phospho-D-glyceroyl phosphate. D-Glyceraldehyde 3-phosphate + Orthophosphate + NAD+ <=> 3-Phospho-D-glyceroyl phosphate + NADH + H+ (R01061, EC 1.2.1.12). Catalysed by glyceraldehyde 3-phosphate dehydrogenase (phosphorylating): gap (J4377_06700).
3) 3-Phospho-D-glyceroyl phosphate <=> 3-Phospho-D-glycerate. ATP + 3-Phospho-D-glycerate <=> ADP + 3-Phospho-D-glyceroyl phosphate (R01512, EC 2.7.2.3). Catalysed by phosphoglycerate kinase: J4377_00250.
4) 3-Phospho-D-glycerate <=> 2-Phospho-D-glycerate. Reaction R01518.
5) 2-Phospho-D-glycerate <=> Phosphoenolpyruvate. 2-Phospho-D-glycerate <=> Phosphoenolpyruvate + H2O (R00658, EC 4.2.1.11). Catalysed by enolase 1/2/3: eno (J4377_03655).
6) Phosphoenolpyruvate => Pyruvate. ATP + Pyruvate <=> ADP + Phosphoenolpyruvate (R00200, EC 2.7.1.40). Catalysed by pyruvate kinase: pyk (J4377_06695), pyk (J4377_14420).

## Reaction sequence 6
1) D-Fructose 6-phosphate + D-Glyceraldehyde 3-phosphate <=> D-Erythrose 4-phosphate + D-Xylulose 5-phosphate (R01067, EC 2.2.1.1). Catalysed by transketolase: tkt (J4377_00270).
2) D-Erythrose 4-phosphate + D-Fructose 6-phosphate <=> Sedoheptulose 7-phosphate + D-Glyceraldehyde 3-phosphate. Sedoheptulose 7-phosphate + D-Glyceraldehyde 3-phosphate <=> D-Erythrose 4-phosphate + D-Fructose 6-phosphate (R08575, EC 2.2.1.2). Catalysed by transaldolase: tal (J4377_06145).
3) Sedoheptulose 7-phosphate + D-Glyceraldehyde 3-phosphate <=> D-Ribose 5-phosphate + D-Xylulose 5-phosphate (R01641, EC 2.2.1.1). Catalysed by transketolase: tkt.
4) D-Xylulose 5-phosphate <=> D-Ribulose 5-phosphate. D-Ribulose 5-phosphate <=> D-Xylulose 5-phosphate (R01529, EC 5.1.3.1). Catalysed by ribulose-phosphate 3-epimerase: rpe (J4377_05865).
5) D-Ribulose 5-phosphate <=> D-Ribose 5-phosphate. D-Ribose 5-phosphate <=> D-Ribulose 5-phosphate (R01056, EC 5.3.1.6). Catalysed by ribose 5-phosphate isomerase A: rpiA (J4377_00095).

## Reaction sequence 7 (genes listed for only part of it)
1) Chorismate => Anthranilate. Chorismate + Ammonia <=> Anthranilate + Pyruvate + H2O (R00985, EC 4.1.3.27). Catalysed by anthranilate synthase component II: J4377_05885, J4377_10335. Alternatively: Chorismate + L-Glutamine <=> Anthranilate + Pyruvate + L-Glutamate (R00986, EC 4.1.3.27). Catalysed by anthranilate synthase component II: J4377_05885, J4377_10335.
2) Anthranilate => N-(5-Phospho-D-ribosyl)anthranilate. Reaction R01073.
3) N-(5-Phospho-D-ribosyl)anthranilate => 1-(2-Carboxyphenylamino)-1-deoxy-D-ribulose 5-phosphate. Reaction R03509.
4) 1-(2-Carboxyphenylamino)-1-deoxy-D-ribulose 5-phosphate => Indoleglycerol phosphate. 1-(2-Carboxyphenylamino)-1-deoxy-D-ribulose 5-phosphate <=> Indoleglycerol phosphate + CO2 + H2O (R03508, EC 4.1.1.48). Catalysed by indole-3-glycerol phosphate synthase: trpC (J4377_05895).
5) Indoleglycerol phosphate => L-Tryptophan. L-Serine + Indoleglycerol phosphate <=> L-Tryptophan + D-Glyceraldehyde 3-phosphate + H2O (R02722, EC 4.2.1.20). Catalysed by tryptophan synthase alpha chain: trpA (J4377_07810), trpA (J4377_12755); tryptophan synthase beta chain: trpB (J4377_07805).

## Reaction sequence 8
1) 3-Phospho-D-glycerate <=> 3-Phosphonooxypyruvate. 3-Phospho-D-glycerate + NAD+ <=> 3-Phosphonooxypyruvate + NADH + H+ (R01513, EC 1.1.1.95). Catalysed by D-3-phosphoglycerate dehydrogenase / 2-oxoglutarate reductase: serA (J4377_17725).
2) 3-Phosphonooxypyruvate <=> O-Phospho-L-serine. O-Phospho-L-serine + 2-Oxoglutarate <=> 3-Phosphonooxypyruvate + L-Glutamate (R04173, EC 2.6.1.52). Catalysed by phosphoserine aminotransferase: serC (J4377_09475).
3) O-Phospho-L-serine => L-Serine. O-Phospho-L-serine + H2O <=> L-Serine + Orthophosphate (R00582, EC 3.1.3.3). Catalysed by phosphoserine phosphatase: serB (J4377_11245).

## Reaction sequence 9 (genes listed for only part of it)
1) Oxaloacetate + Acetyl-CoA => Citrate. Citrate + CoA <=> Acetyl-CoA + H2O + Oxaloacetate (R00351, EC 2.3.3.1, 2.3.3.5). Catalysed by citrate synthase: gltA (J4377_05060); 2-methylcitrate synthase: prpC (J4377_05960).
2) Citrate => Isocitrate. Citrate <=> cis-Aconitate + H2O (R01325, EC 4.2.1.3). Catalysed by aconitate hydratase 2 / 2-methylisocitrate dehydratase: acnB (J4377_08075); aconitate hydratase A / 2-methylisocitrate dehydratase: acnA (J4377_15520). Then: Isocitrate <=> cis-Aconitate + H2O (R01900, EC 4.2.1.3). Catalysed by aconitate hydratase 2 / 2-methylisocitrate dehydratase: acnB; aconitate hydratase A / 2-methylisocitrate dehydratase: acnA. Alternatively: Citrate <=> Isocitrate (R01324, EC 4.2.1.3). Catalysed by aconitate hydratase 2 / 2-methylisocitrate dehydratase: acnB; aconitate hydratase A / 2-methylisocitrate dehydratase: acnA.
3) Isocitrate => 2-Oxoglutarate. Reaction R01899 then R00268 or R00267 or R00709.

## Reaction sequence 10 (genes listed for only part of it)
1) Pyruvate => (R)-2-Methylmalate. Reaction R07399.
2) (R)-2-Methylmalate => 2-Methylmaleate. (R)-2-Methylmalate <=> 2-Methylmaleate + H2O (R03896, EC 4.2.1.35). Catalysed by 3-isopropylmalate/(R)-2-methylmalate dehydratase large subunit: leuC (J4377_07770); 3-isopropylmalate/(R)-2-methylmalate dehydratase small subunit: leuD (J4377_07775).
3) 2-Methylmaleate => D-erythro-3-Methylmalate. 2-Methylmaleate + H2O <=> D-erythro-3-Methylmalate (R03898, EC 4.2.1.35). Catalysed by 3-isopropylmalate/(R)-2-methylmalate dehydratase large subunit: leuC; 3-isopropylmalate/(R)-2-methylmalate dehydratase small subunit: leuD.
4) D-erythro-3-Methylmalate => 2-Oxobutanoate. 2-Oxobutanoate + CO2 + NADH + H+ <=> D-erythro-3-Methylmalate + NAD+ (R00994, EC 1.1.1.85). Catalysed by 3-isopropylmalate dehydrogenase: leuB (J4377_07780).

## Reaction sequence 11 (genes listed for only part of it)
1) Carbamoyl phosphate + L-Ornithine => L-Citrulline. Carbamoyl phosphate + L-Ornithine <=> Orthophosphate + L-Citrulline (R01398, EC 2.1.3.3). Catalysed by ornithine carbamoyltransferase: argF (J4377_06050).
2) L-Citrulline + L-Aspartate => N-(L-Arginino)succinate. Reaction R01954.
3) N-(L-Arginino)succinate => L-Arginine + Fumarate. N-(L-Arginino)succinate <=> Fumarate + L-Arginine (R01086, EC 4.3.2.1). Catalysed by argininosuccinate lyase: argH (J4377_18190).

## Further reactions
* L-Homoserine => O-Succinyl-L-homoserine. Succinyl-CoA + L-Homoserine <=> CoA + O-Succinyl-L-homoserine (R01777, EC 2.3.1.46). Catalysed by homoserine O-acetyltransferase/O-succinyltransferase: J4377_01925, J4377_03520.
* L-Homocysteine => L-Methionine. 5-Methyltetrahydrofolate + L-Homocysteine <=> Tetrahydrofolate + L-Methionine (R00946, EC 2.1.1.13). Catalysed by 5-methyltetrahydrofolate--homocysteine methyltransferase: metH (J4377_08970).
* L-Homocysteine => L-Methionine. 5-Methyltetrahydropteroyltri-L-glutamate + L-Homocysteine <=> Tetrahydropteroyltri-L-glutamate + L-Methionine (R04405, EC 2.1.1.14). Catalysed by 5-methyltetrahydropteroyltriglutamate--homocysteine methyltransferase: metE (J4377_14960).
* N-Acetyl-L-citrulline => L-Citrulline. N-Acetyl-L-citrulline + H2O <=> Acetate + L-Citrulline (R09107, EC 3.5.1.16). Catalysed by acetylornithine deacetylase: argE, J4377_01440.
* L-Threonine => 2-Oxobutanoate. L-Threonine <=> 2-Oxobutanoate + Ammonia (R00996, EC 4.3.1.19). Catalysed by threonine dehydratase: ilvA (J4377_00100).
* S-Adenosyl-L-homocysteine => S-Ribosyl-L-homocysteine. S-Adenosyl-L-homocysteine + H2O <=> S-Ribosyl-L-homocysteine + Adenine (R00194, EC 3.2.2.9). Catalysed by adenosylhomocysteine nucleosidase: mtnN (J4377_09265).
* Chorismate <=> Prephenate (R01715, EC 5.4.99.5). Catalysed by chorismate mutase / prephenate dehydratase: pheA (J4377_09470).
* Prephenate => Phenylpyruvate. Prephenate <=> Phenylpyruvate + H2O + CO2 (R01373, EC 4.2.1.51). Catalysed by chorismate mutase / prephenate dehydratase: pheA.
* L-Arogenate => L-Phenylalanine. L-Arogenate <=> L-Phenylalanine + H2O + CO2 (R00691, EC 4.2.1.51). Catalysed by chorismate mutase / prephenate dehydratase: pheA.
* L-Serine => O-Acetyl-L-serine. L-Serine + Acetyl-CoA <=> O-Acetyl-L-serine + CoA (R00586, EC 2.3.1.30). Catalysed by serine O-acetyltransferase: cysE (J4377_03310).
* Phosphoribosyl-AMP => 5-(5-Phospho-D-ribosylaminoformimino)-1-(5-phosphoribosyl)-imidazole-4-carboxamide. Phosphoribosyl-AMP + H2O <=> 5-(5-Phospho-D-ribosylaminoformimino)-1-(5-phosphoribosyl)-imidazole-4-carboxamide (R04037, EC 3.5.4.19). Catalysed by phosphoribosyl-AMP cyclohydrolase: hisI (J4377_09000).
* 5-(5-Phospho-D-ribosylaminoformimino)-1-(5-phosphoribosyl)-imidazole-4-carboxamide <=> N-(5'-Phospho-D-1'-ribulosylformimino)-5-amino-1-(5''-phospho-D-ribosyl)-4-imidazolecarboxamide (R04640, EC 5.3.1.16). Catalysed by phosphoribosylformimino-5-aminoimidazole carboxamide ribotide isomerase: hisA (J4377_15385).
* N-(5'-Phospho-D-1'-ribulosylformimino)-5-amino-1-(5''-phospho-D-ribosyl)-4-imidazolecarboxamide => D-erythro-1-(Imidazol-4-yl)glycerol 3-phosphate. N-(5'-Phospho-D-1'-ribulosylformimino)-5-amino-1-(5''-phospho-D-ribosyl)-4-imidazolecarboxamide + L-Glutamine <=> D-erythro-1-(Imidazol-4-yl)glycerol 3-phosphate + 1-(5'-Phosphoribosyl)-5-amino-4-imidazolecarboxamide + L-Glutamate (R04558, EC 4.3.2.10). Catalysed by imidazole glycerol-phosphate synthase subunit HisF: hisF (J4377_15390); imidazole glycerol-phosphate synthase subunit HisH: hisH (J4377_15380).
* D-erythro-1-(Imidazol-4-yl)glycerol 3-phosphate => 3-(Imidazol-4-yl)-2-oxopropyl phosphate. D-erythro-1-(Imidazol-4-yl)glycerol 3-phosphate <=> 3-(Imidazol-4-yl)-2-oxopropyl phosphate + H2O (R03457, EC 4.2.1.19). Catalysed by imidazoleglycerol-phosphate dehydratase: hisB (J4377_15375).
* L-Aspartate 4-semialdehyde => L-2,4-Diaminobutanoate. L-Glutamate + L-Aspartate 4-semialdehyde <=> 2-Oxoglutarate + L-2,4-Diaminobutanoate (R06977, EC 2.6.1.76). Catalysed by diaminobutyrate-2-oxoglutarate transaminase: ectB (J4377_09035).
* alpha-Isopropylmalate => (2R,3S)-3-Isopropylmalate. (2R,3S)-3-Isopropylmalate <=> alpha-Isopropylmalate (R10170, EC 4.2.1.33). Catalysed by 3-isopropylmalate/(R)-2-methylmalate dehydratase large subunit: leuC; 3-isopropylmalate/(R)-2-methylmalate dehydratase small subunit: leuD.
* (2R,3S)-3-Isopropylmalate => 4-Methyl-2-oxopentanoate. (2R,3S)-3-Isopropylmalate + NAD+ <=> 4-Methyl-2-oxopentanoate + CO2 + NADH + H+ (R10052, EC 1.1.1.85). Catalysed by 3-isopropylmalate dehydrogenase: leuB.
* L-Glutamate => L-Glutamine. ATP + L-Glutamate + Ammonia <=> ADP + Orthophosphate + L-Glutamine (R00253, EC 6.3.1.2). Catalysed by glutamine synthetase: J4377_16150.
* L-Glutamine => L-Glutamate. 2 L-Glutamate + NADP+ <=> L-Glutamine + 2-Oxoglutarate + NADPH + H+ (R00114, EC 1.4.1.13). Catalysed by glutamate synthase (NADPH) large chain: gltB (J4377_03635).
* L-Serine => Pyruvate. L-Serine <=> Pyruvate + Ammonia (R00220, EC 4.3.1.19). Catalysed by threonine dehydratase: ilvA.
* O-Acetyl-L-serine => S-Sulfo-L-cysteine. O-Acetyl-L-serine + Thiosulfate <=> S-Sulfo-L-cysteine + Acetate (R03132, EC 2.5.1.144). Catalysed by S-sulfo-L-cysteine synthase (O-acetyl-L-serine-dependent): cysM (J4377_10370).
* L-Histidinol => L-Histidine. L-Histidinol + 2 NAD+ + H2O <=> L-Histidine + 2 NADH + 2 H+ (R01158, EC 1.1.1.23). Catalysed by histidinol dehydrogenase: hisD (J4377_10890).
* L-Leucine <=> 4-Methyl-2-oxopentanoate. L-Leucine + 2-Oxoglutarate <=> 4-Methyl-2-oxopentanoate + L-Glutamate (R01090, EC 2.6.1.42). Catalysed by branched-chain amino acid aminotransferase: J4377_02970, J4377_03415.

Name of this pathway: Biosynthesis of amino acids - Halomonas sp. XH26
KEGG pathway haxh01230
Class: Pathway map

This map presents a modular architecture of the biosynthesis pathways of twenty amino acids, which may be viewed as consisting of the core part and its extensions. The core part is the KEGG module for conversion of three-carbon compounds from glyceraldehyde-3P to pyruvate, together with the pathways around serine and glycine. This KEGG module is the most conserved one in the KEGG MODULE database and is found in almost all the completely sequenced genomes. The extensions are the pathways containing the reaction modules RM001, RM033, RM032, and RM002 for biosynthesis of branched-chain amino acids (left) and basic amino acids (bottom), and the pathways for biosynthesis of histidine and aromatic amino acids (top right). It is interesting to note that the so-called essential amino acids that cannot be synthesized in human and other organisms generally appear in these extensions. Furthermore, the bottom extension of basic amino acids appears to be most divergent containing multiple pathways for lysine biosynthesis and multiple gene sets for arginine biosynthesis.

## Modules complete in this genome
* Valine/isoleucine biosynthesis, pyruvate => valine / 2-oxobutanoate => isoleucine (M00019)
* Serine biosynthesis, glycerate-3P => serine (M00020)
* Shikimate pathway, phosphoenolpyruvate + erythrose-4P => chorismate (M00022)
* Tryptophan biosynthesis, chorismate => tryptophan (M00023)
* Histidine biosynthesis, PRPP => histidine (M00026)
* Ornithine biosynthesis, glutamate => ornithine (M00028)
* Ectoine biosynthesis, aspartate => ectoine (M00033)
* Citrate cycle, first carbon oxidation, oxaloacetate => 2-oxoglutarate (M00010)
* Glycolysis, core module involving three-carbon compounds (M00002)
* Pentose phosphate pathway, non-oxidative phase, fructose-6P => ribose-5P (M00007)
* Lysine biosynthesis, succinyl-DAP pathway, aspartate => lysine (M00016)
* Isoleucine biosynthesis, threonine => 2-oxobutanoate => isoleucine (M00570)
* Leucine biosynthesis, 2-oxoisovalerate => 2-oxoisocaproate (M00432)
